Sulfur metabolism in Yersinia rohdei ATCC 43380
Subsystem of AGORA 1.03 Yersinia rohdei ATCC 43380, a genome-scale metabolic model of Yersinia rohdei ATCC 43380. It holds 9 reactions and 17 genes.

- Menaquinol 8 + Phosphoadenosine phosphosulfate → 2 H+ + Menaquinone 8 + adenosine 3,5-bismonophosphate(4-) + Sulfite in the cytosol. Adenosine phosphosulfate reductase (Menaquinol), encoded by 527004.3.peg.1301.
- hydrogen cyanide + thiosulfate(2-) ⇌ H+ + Sulfite + thiocyanate in the cytosol. Thiosulfate Sulfurtransferase, encoded by g.2092.peg.1760.
- 2-Demethylmenaquinol 8 [cytosol] + Dimethyl sulfoxide [extracellular space] → 2-Demethylmenaquinone 8 [cytosol] + Dimethyl sulfide [extracellular space] + H2O [extracellular space]. Dimethyl sulfoxide reductase (2-demethylmenaquinone), encoded by (527004.3.peg.1363 and 527004.3.peg.1364 and 527004.3.peg.1365) or (527004.3.peg.2777 and 527004.3.peg.2778 and 527004.3.peg.2779 and 527004.3.peg.2780 and 527004.3.peg.2781).
- Dimethyl sulfoxide [extracellular space] + Menaquinol 8 [cytosol] → Dimethyl sulfide [extracellular space] + H2O [extracellular space] + Menaquinone 8 [cytosol]. Dimethyl sulfoxide reductase (Menaquinol), encoded by (527004.3.peg.1363 and 527004.3.peg.1364 and 527004.3.peg.1365) or (527004.3.peg.2777 and 527004.3.peg.2778 and 527004.3.peg.2779 and 527004.3.peg.2780 and 527004.3.peg.2781).
- ATP + GTP + H2O + sulfate → 5-adenylyl sulfate(2-) + GDP + phosphate + Diphosphate in the cytosol. Sulfate adenyltransferase (EC 2.7.7.4), encoded by 527004.3.peg.1304 or 527004.3.peg.1305.
- 2-Demethylmenaquinol 8 [cytosol] + Tetrathionate [extracellular space] → 2-Demethylmenaquinone 8 [cytosol] + 2 H+ [cytosol] + 2 thiosulfate(2-) [extracellular space]. Tetrathionate reductase (2-demethylmenaquinone), encoded by 527004.3.peg.387 and 527004.3.peg.388 and 527004.3.peg.389.
- Menaquinol 8 [cytosol] + Tetrathionate [extracellular space] → 2 H+ [cytosol] + Menaquinone 8 [cytosol] + 2 thiosulfate(2-) [extracellular space]. Tetrathionate reductase (Menaquinol), encoded by 527004.3.peg.387 and 527004.3.peg.388 and 527004.3.peg.389.
- H2O + Phosphoadenosine phosphosulfate + Reduced thioredoxin → AMP + 2 H+ + phosphate + Sulfite + Oxidized thioredoxin in the cytosol. AMP,sulfite:thioredoxin-disulfide oxidoreductase(adenosine-5-phosphosulfate-forming), encoded by g.2092.peg.30 and unknown gene.
- H+ + NADPH + Oxidized thioredoxin ⇌ NADP+ + Reduced thioredoxin in the cytosol. Thioredoxin reductase (EC 1.8.1.9), encoded by g.2092.peg.3957.